One subsystem of GCA_006742065.1 (dienerlab/2026_strain_course), a genome-scale metabolic model of an organism or community that the file does not name: 5 reactions and 9 genes.

1. glutamine synthetase, putative, EC 6.3.1.2
   NH3 + ATP + Undecaprenyl-diphospho-N-acetylmuramoyl-(N-acetylglucosamine)-L-alanyl-D-glutamyl-L-lysyl-D-alanyl-D-alanine -> Phosphate + H+ + ADP + Undecaprenyl-diphospho-N-acetylmuramoyl-(N-acetylglucosamine)-L-alanyl-D-glutaminyl-L-lysyl-D-alanyl-D-alanine  (cytosol)
   Genes: AP019716_1_2059 or AP019716_1_2733

2. glutamine synthetase, putative, EC 6.3.1.2
   NH3 + ATP + Undecaprenyl-diphospho-N-acetylmuramoyl--N-acetylglucosamine-L-ala-D-glu-meso-2-6-diaminopimeloyl-D-ala-D-ala -> Phosphate + H+ + ADP + Undecaprenyl-diphospho-N-acetylmuramoyl-(N-acetylglucosamine)-L-alanyl-D-glutaminyl-meso-2,6-diaminopimeloyl-D-alanyl-D-alanine  (cytosol)
   Genes: AP019716_1_2059 or AP019716_1_2733

3. L-Glutamate:NADP+ oxidoreductase (deaminating), EC 1.4.1.3, 1.4.1.4
   H2O + NADP + L-Glutamate <-> H+ + NH3 + NADPH + 2-Oxoglutarate  (cytosol)
   Genes: ((AP019716_1_2730 or AP019716_1_2813 or AP019716_1_2826 or AP019716_1_3420 or AP019716_1_749) and AP019716_1_2731) or AP019716_1_602

4. L-Glutamate:ferredoxin oxidoreductase (transaminating), EC 1.4.7.1
   2 H+ + 2-Oxoglutarate + L-Glutamine + 2 Reducedferredoxin -> 2 L-Glutamate + 2 Oxidizedferredoxin  (cytosol)
   Genes: AP019716_1_2731

5. L-Glutamate:ammonia ligase (ADP-forming), EC 6.3.1.2
   NH3 + ATP + L-Glutamate -> Phosphate + H+ + ADP + L-Glutamine  (cytosol)
   Genes: AP019716_1_2059 or AP019716_1_2733

Genes: AP019716_1_2730, AP019716_1_2813, AP019716_1_2826, AP019716_1_3420, AP019716_1_749, AP019716_1_2731, AP019716_1_602, AP019716_1_2059, AP019716_1_2733

Subsystem: ammonia assimilation cycle II